A KEGG organism pathway
Organism: Modestobacter sp. L9-4 (Prokaryotes > Bacteria > Actinomycetota > Modestobacter)
Genes are placed on KEGG's reference pathway by orthology. The organism may not use every step.
Only part of this genome's gene assignments is listed here.

Reaction sequence 1
(1) Nitrate => Nitrite. Nitrite + Acceptor + H2O <=> Nitrate + Reduced acceptor (R00798, EC 1.7.99.-). Catalysed by assimilatory nitrate reductase catalytic subunit: KUM42_19780.
(2) Nitrite => Ammonia. Ammonia + 3 NAD+ + 2 H2O <=> Nitrite + 3 NADH + 3 H+ (R00787, EC 1.7.1.4). Catalysed by nitrite reductase [NAD(P)H] large subunit: nirB (KUM42_19785). Alternatively: Ammonia + 3 NADP+ + 2 H2O <=> Nitrite + 3 NADPH + 3 H+ (R00789, EC 1.7.1.4). Catalysed by nitrite reductase [NAD(P)H] large subunit: nirB.

This pathway is Nitrogen cycle - Modestobacter sp. L9-4.
KEGG pathway mom01310
Class: Pathway map

Modules complete in this genome
- Assimilatory nitrate reduction, nitrate => ammonia (M00531)
